Galactose metabolism in Escherichia coli 9 1649
Subsystem of AGORA2 Escherichia coli 9 1649, a genome-scale metabolic model of Escherichia coli 9 1649, version 2.01. It holds 15 reactions and 22 genes.

reaction | equation | compartment | EC | gene rule | PMID
GAL6PI: galactose-6-phosphate isomerase | 6-Phospho-D-galactose ⇌ D-Tagatose 6-phosphate | cytosol | 5.3.1.26 | EC91649_RS08560 or WP_000151721.1 | -
GLTPD: Galactitol-1-phosphate dehydrogenase | Galactitol 1-phosphate + NAD+ ⇌ H+ + NADH + D-Tagatose 6-phosphate | cytosol | 1.1.1.251 | (EC91649_RS17905 or WP_000844241.1) or (WP_000844241.1 or EC91649_RS17905) | -
GALCTND: galactonate dehydratase | D-Galactonate → 2-Dehydro-3-deoxy-D-galactonate + H2O | cytosol | 4.2.1.6 | EC91649_RS00370 or EC91649_RS00370 | -
DDGALK: 2-dehydro-3-deoxygalactonokinase | 2-Dehydro-3-deoxy-D-galactonate + ATP → 2-Dehydro-3-deoxy-D-galactonate 6-phosphate + ADP + H+ | cytosol | 2.7.1.58 | EC91649_RS00380 or EC91649_RS01195 | -
DDPGALA: 2-dehydro-3-deoxy-6-phosphogalactonate aldolase | 2-Dehydro-3-deoxy-D-galactonate 6-phosphate ⇌ Glyceraldehyde 3-phosphate + Pyruvate | cytosol | 4.1.2.21 | (EC91649_RS01190 or EC91649_RS00375) or EC91649_RS23685 | -
TGBPA: Tagatose-bisphosphate aldolase | D-Tagatose 1,6-biphosphate ⇌ Dihydroxyacetone phosphate + Glyceraldehyde 3-phosphate | cytosol | 4.1.2.40 | EC91649_RS24055 | -
GTLPOR: galactitol-1-phosphate:NAD+ oxidoreductase | Galactitol 1-phosphate + NAD+ ⇌ L-Tagatose 6-phosphate + NADH | cytosol | - | EC91649_RS17905 or WP_000844241.1 | -
KLGH: 3-Ketolactose galactohydrolase | 3-Ketolactose + H2O ⇌ 3-Keto-beta-D-galactose + beta D-glucose | cytosol | - | EC91649_RS22915 | -
LACZ: b-galactosidase | H2O + Lactose → D-Galactose + D-glucose | cytosol | 3.2.1.23 | EC91649_RS22915 or EC91649_RS22915 | -
GALK: Galactokinase | ATP + D-Galactose → ADP + D-galactopyranose 1-phosphate + H+ | cytosol | 2.7.1.6 | WP_000053414.1 or EC91649_RS04365 | -
GALT: Galactose-1-Phosphate Uridylyltransferase | D-galactopyranose 1-phosphate + H+ + UTP ⇌ Diphosphate + UDP-D-galactose(2-) | cytosol | 2.7.7.10, 2.7.7.64 | WP_000191520.1 or EC91649_RS04370 | -
UDPG4E: UDPglucose 4-Epimerase | UDPglucose ⇌ UDP-D-galactose(2-) | cytosol | 5.1.3.2 | WP_001265443.1 or EC91649_RS04375 | -
UGLT: UDPglucose-Hexose-1-Phosphate Uridylyltransferase | D-galactopyranose 1-phosphate + UDPglucose ⇌ D-Glucose 1-phosphate + UDP-D-galactose(2-) | cytosol | 2.7.7.12 | - | -
GALU: UTP-Glucose-1-Phosphate Uridylyltransferase | D-Glucose 1-phosphate + H+ + UTP ⇌ Diphosphate + UDPglucose | cytosol | 2.7.7.9 | EC91649_RS17695 or WP_000718995.1 or EC91649_RS13840 | -
LHAH: 1,4-Lactone hydroxyacylhydrolase | 1,4-Lactone + H2O ⇌ 4-Hydroxyacid + H+ | cytosol | - | WP_000635528.1 | -

Genes: EC91649_RS00380, EC91649_RS01195, EC91649_RS01190, EC91649_RS00375, EC91649_RS23685, EC91649_RS08560, WP_000151721.1, EC91649_RS00370, WP_000053414.1, EC91649_RS04365, WP_000191520.1, EC91649_RS04370, EC91649_RS17695, WP_000718995.1, EC91649_RS13840, EC91649_RS17905, WP_000844241.1, EC91649_RS22915, WP_000635528.1, EC91649_RS24055, WP_001265443.1, EC91649_RS04375